Diel_Model_AraGEM (LucianaMartins26/DielModels): Reactions with no subsystem (part 8 of 17)
Organism: Arabidopsis thaliana
2917 reactions and 1378 genes.

- 3,4-Dihydroxy-2-butanone 4-phosphate Day → 6,7-Dimethyl-8-(1-D-ribityl)lumazine Day + 2 H2O_c Day + Orthophosphate_c Day in the cytosol Day. R04457_c_Day, encoded by COS1 [AT2G44050].
- 2 6,7-Dimethyl-8-(1-D-ribityl)lumazine Day → Riboflavin_c Day in the cytosol Day. lumazine-binding family protein, encoded by AT2G20690.
- L-Glutamate 5-semialdehyde Day ⇌ (S)-1-Pyrroline-5-carboxylate Day in the cytosol Day. non enzymatic reaction, encoded by NF.
- 3alpha,7alpha-Dihydroxy-5beta-cholestanoyl-CoA Day + FAD Day → 3alpha,7alpha-Dihydroxy-5beta-cholest-24-enoyl-CoA Day + FADH2 Day in the cytosol Day. 3-oxo-5-alpha-steroid 4-dehydrogenase, putative / steroid 5-alpha-reductase, putative, encoded by DET2 [AT2G38050].
- 3alpha,7alpha,12alpha-Trihydroxy-5beta-cholestanoyl-CoA Day + FAD Day → 3alpha,7alpha,12alpha-Trihydroxy-5beta-cholest-24-enoyl-CoA Day + FADH2 Day in the cytosol Day. 3-oxo-5-alpha-steroid 4-dehydrogenase, putative / steroid 5-alpha-reductase, putative, encoded by DET2 [AT2G38050].
- FAD Day + (6Z,9Z,12Z,15Z,18Z,21Z)-Tetracosahexaenoyl-CoA Day → FADH2 Day + (2E,6Z,9Z,12Z,15Z,18Z,21Z)-Tetracosahepta-2,6,9,12,15,18,21-enoyl-CoA Day in the cytosol Day. ACX3 (ACYL-COA OXIDASE 3); acyl-CoA oxidase, encoded by ACX3 [AT1G06290] or ACX6 [AT1G06310] or ACX5 [AT2G35690] or ACX4 [AT3G51840] or ACX1 [AT4G16760] or ACX2 [AT5G65110].
- FAD Day + (6Z,9Z,12Z,15Z,18Z)-Tetracosapentaenoyl-CoA Day → FADH2 Day + (2E,6Z,9Z,12Z,15Z,18Z)-Tetracosahexa-2,6,9,12,15,18-enoyl-CoA Day in the cytosol Day. ACX3 (ACYL-COA OXIDASE 3); acyl-CoA oxidase, encoded by ACX3 [AT1G06290] or ACX6 [AT1G06310] or ACX5 [AT2G35690] or ACX4 [AT3G51840] or ACX1 [AT4G16760] or ACX2 [AT5G65110].
- GDP-mannose Day → GDP Day in the cytosol Day. xyloglucan fucosyltransferase, putative (FUT7), encoded by CALS1 [AT1G05570] or AT1G11880 or AT1G14070 or FUT6 [AT1G14080] or EBS3 [AT1G16900] or EBS1 [AT1G71220] or FUT13 [AT1G71990] or AT1G78800 or FUT2 [AT2G03210] or CALS5 [AT2G13680] or FUT10 [AT2G15350] or FUT5 [AT2G15370] or LEW3 [AT2G40190] or AT2G44660 or GAUT9 [AT3G02350] or QUA1 [AT3G25140] or SQD2 [AT5G01220] or ALG10 [AT5G02410] or AT5G14850 or PNT1 [AT5G22130] or AT5G38460.
- GDP-mannose Day ⇌ GDP-L-galactose Day in the cytosol Day. GME (GDP-D-MANNOSE 3',5'-EPIMERASE), GDP-mannose 3,5-epimerase, NAD binding , catalytic, encoded by GME [AT5G28840].
- GDP-L-gulose Day ⇌ GDP-L-galactose Day in the cytosol Day. GME (GDP-D-MANNOSE 3',5'-EPIMERASE); GDP-mannose 3,5-epimerase/ NAD binding / catalytic, encoded by GME [AT5G28840].
- GDP-mannose Day ⇌ GDP-L-gulose Day in the cytosol Day. GME (GDP-D-MANNOSE 3',5'-EPIMERASE); GDP-mannose 3,5-epimerase/ NAD binding / catalytic, encoded by GME [AT5G28840].
- S-Adenosyl-L-methionine Day → CO2_c Day + S-Adenosylmethioninamine Day in the cytosol Day. adenosylmethionine decarboxylase family protein, encoded by SAMDC [AT3G02470] or AT3G25570 or AT5G15950 or BUD2 [AT5G18930].
- Putrescine Day + S-Adenosylmethioninamine Day → 5'-Methylthioadenosine Day + Spermidine Day in the cytosol Day. spermidine synthase 1 (SPDSYN1) / putrescine aminopropyltransferase 1, encoded by SPDS1 [AT1G23820] or SPDS2 [AT1G70310].
- S-Adenosylmethioninamine Day + Spermidine Day ⇌ 5'-Methylthioadenosine Day + Spermine Day in the cytosol Day. spermidine synthase 1 (SPDSYN1) / putrescine aminopropyltransferase 1, no gene assigned.
- Cadaverine Day + S-Adenosylmethioninamine Day → 5'-Methylthioadenosine Day + Aminopropylcadaverine Day in the cytosol Day. SPDS1 (SPERMIDINE SYNTHASE 1), encoded by SPDS1 [AT1G23820] or SPDS2 [AT1G70310].
- S-Adenosyl-L-methionine Day → 1-Aminocyclopropane-1-carboxylate Day + 5'-Methylthioadenosine Day in the cytosol Day. 1-aminocyclopropane-1-carboxylate synthase 2 / ACC synthase 2 (ACS2) (ACC1), encoded by ACS4 [AT2G22810] or ACS9 [AT3G49700] or ACS1 [AT3G61510] or ACS8 [AT4G37770] or ACS5 [AT5G65800].
- 2-Hexaprenyl-3-methyl-5-hydroxy-6-methoxy-1,4-benzoquinone Day + S-Adenosyl-L-methionine Day → S-Adenosyl-L-homocysteine Day + Ubiquinone_c Day in the cytosol Day. hexaprenyldihydroxybenzoate methyltransferase, no gene assigned.
- 2 S-Adenosyl-L-methionine Day + Uroporphyrinogen III Day → Precorrin 2 Day + 2 S-Adenosyl-L-homocysteine Day in the cytosol Day. urophorphyrin III methylase (gb|AAB92676.1), encoded by UPM1 [AT5G40850].
- N-Methyltyramine Day + S-Adenosyl-L-methionine Day → Hordenine Day + S-Adenosyl-L-homocysteine Day in the cytosol Day. protein arginine N-methyltransferase family protein, encoded by AT1G50000 or PRMT1A [AT2G19670] or DIM1A [AT2G47420] or AT3G13180 or PRMT6 [AT3G20020] or AT3G27180 or PRMT7 [AT4G16570] or PRMT11 [AT4G29510] or AT5G57300 or DIM1B [AT5G66360].
- Magnesium protoporphyrin Day + S-Adenosyl-L-methionine Day → Magnesium protoporphyrin monomethyl ester Day + S-Adenosyl-L-homocysteine Day in the cytosol Day. magnesium-protoporphyrin O-methyltransferase, putative / magnesium-protoporphyrin IX methyltransferase, putative, no gene assigned.
- 3-Hexaprenyl-4,5-dihydroxybenzoate Day + S-Adenosyl-L-methionine Day → 3-Hexaprenyl-4-hydroxy-5-methoxybenzoate Day + S-Adenosyl-L-homocysteine Day in the cytosol Day. hexaprenyldihydroxybenzoate methyltransferase, no gene assigned.
- 2-Hydroxyestradiol-17beta Day + S-Adenosyl-L-methionine Day → 2-Methoxyestradiol-17beta Day + S-Adenosyl-L-homocysteine Day in the cytosol Day. protein arginine N-methyltransferase family protein, encoded by AT1G50000 or PRMT1A [AT2G19670] or DIM1A [AT2G47420] or AT3G13180 or PRMT6 [AT3G20020] or AT3G27180 or PRMT7 [AT4G16570] or PRMT11 [AT4G29510] or AT5G57300 or DIM1B [AT5G66360].
- S-Adenosyl-L-methionine Day + Selenomethionine Day → S-Adenosyl-L-homocysteine Day + Se-Methylselenomethionine Day in the cytosol Day. methionine S-methyltransferase (gb|AAD49574.1), encoded by MMT [AT5G49810].
- DNA cytosine Day + S-Adenosyl-L-methionine Day → DNA 5-methylcytosine Day + S-Adenosyl-L-homocysteine Day in the cytosol Day. DNA (cytosine-5-)-methyltransferase, putative, encoded by CMT3 [AT1G69770] or AT4G08990 or MEE57 [AT4G13610] or DMT2 [AT4G14140] or DNMT2 [AT5G25480] or MET1 [AT5G49160].
- 2-Octaprenyl-6-methoxy-1,4-benzoquinone Day + S-Adenosyl-L-methionine Day → 2-Octaprenyl-3-methyl-6-methoxy-1,4-benzoquinone Day + S-Adenosyl-L-homocysteine Day in the cytosol Day. UbiE/COQ5 methyltransferase family protein, encoded by AT1G50000 or PRMT1A [AT2G19670] or DIM1A [AT2G47420] or AT3G13180 or PRMT6 [AT3G20020] or AT3G27180 or PRMT7 [AT4G16570] or PRMT11 [AT4G29510] or AT5G57300 or DIM1B [AT5G66360].
- ATP_c Day + L-Proline Day + tRNA(Pro)_c Day → AMP_c Day + L-Prolyl-tRNA(Pro)_c Day + Pyrophosphate_c Day in the cytosol Day. tRNA synthetase class II (G, H, P and S) family protein, encoded by OVA6 [AT5G52520].
- ATP_c Day + Carbamate Day → ADP_c Day + Carbamoyl phosphate Day in the cytosol Day. ATP:carbamate phosphotransferase, no gene assigned.
- Dethiobiotin Day → Biotin_c Day in the cytosol Day. biotin synthase (BioB) (BIO2), no gene assigned.
- Dethiobiotin Day + 2 S-Adenosyl-L-methionine Day → 2 5'-Deoxyadenosine Day + Biotin_c Day + 2 L-Methionine Day in the cytosol Day. Dethiobiotin:sulfur sulfurtransferase, encoded by BIO2 [AT2G43360].
- ATP_c Day + Pyridoxal Day → ADP_c Day + Pyridoxal phosphate Day in the cytosol Day. pfkB type carbohydrate kinase protein family, encoded by SOS4 [AT5G37850].
- ATP_c Day + Thiamin_c Day → AMP_c Day + Thiamin diphosphate_c Day in the cytosol Day. thiamin pyrophosphokinase, putative, no gene assigned.
- ATP_c Day + (R)-5-Diphosphomevalonate Day → ADP_c Day + CO2_c Day + Isopentenyl diphosphate Day + Orthophosphate_c Day in the cytosol Day. mevalonate diphosphate decarboxylase (MVD1), encoded by MVD1 [AT2G38700] or AT3G54250.
- Isopentenyl diphosphate Day ⇌ Dimethylallyl diphosphate Day in the cytosol Day. isopentenyl-diphosphate delta-isomerase II / isopentenyl diphosphate:dimethylallyl diphosphate isomerase II (IPP2), encoded by IPP2 [AT3G02780] or IPP1 [AT5G16440].
- Dimethylallyl diphosphate Day + Isopentenyl diphosphate Day → Geranyl diphosphate Day + Pyrophosphate_c Day in the cytosol Day. geranylgeranyl pyrophosphate synthase, putative / GGPP synthetase, putative / farnesyltranstransferase, putative, encoded by GGPS2 [AT2G23800] or GGPS1 [AT4G36810].
- Geranyl diphosphate Day + Isopentenyl diphosphate Day → Pyrophosphate_c Day + trans,trans-Farnesyl diphosphate Day in the cytosol Day. geranylgeranyl pyrophosphate synthase, putative / GGPP synthetase, putative / farnesyltranstransferase, putative, encoded by GGPS2 [AT2G23800] or GGPS1 [AT4G36810].
- 2 trans,trans-Farnesyl diphosphate Day → H+_c Day + Presqualene diphosphate Day + Pyrophosphate_c Day in the cytosol Day. farnesyl-diphosphate farnesyltransferase 1 / squalene synthase 1 (SQS1), encoded by SQS1 [AT4G34640] or SQS2 [AT4G34650].
- Isopentenyl diphosphate Day + trans,trans-Farnesyl diphosphate Day → Geranylgeranyl diphosphate Day + Pyrophosphate_c Day in the cytosol Day. geranylgeranyl pyrophosphate synthase, putative / GGPP synthetase, putative / farnesyltranstransferase, putative, encoded by GGPS2 [AT2G23800] or GGPS1 [AT4G36810].
- Geranylgeranyl diphosphate Day → ent-Copalyl diphosphate Day in the cytosol Day. copalyl diphosphate synthase / CPS / ent-kaurene synthetase A (GA1), encoded by GA1 [AT4G02780].
- ent-Copalyl diphosphate Day → Pyrophosphate_c Day + ent-Kaurene Day in the cytosol Day. ent-kaurene synthase / ent-kaurene synthetase B (KS) (GA2), encoded by GA2 [AT1G79460].
- Geranylgeranyl diphosphate Day → Phytoene Day in the cytosol Day. PSY (PHYTOENE SYNTHASE); geranylgeranyl-diphosphate geranylgeranyltransferase, encoded by PSY [AT5G17230].
- Phytoene Day → Hydrogen Day + Phytofluene Day in the cytosol Day. phytoene dehydrogenase, chloroplast / phytoene desaturase (PDS), encoded by PDS3 [AT4G14210].
- Phytofluene Day ⇌ zeta-Carotene Day in the cytosol Day. phytoene dehydrogenase, chloroplast / phytoene desaturase (PDS), encoded by PDS3 [AT4G14210].
- zeta-Carotene Day → Hydrogen Day + Neurosporene Day in the cytosol Day. zeta-carotene desaturase (ZDS1) / carotene 7,8-desaturase, encoded by ZDS [AT3G04870].
- Neurosporene Day → alpha-Zeacarotene Day in the cytosol Day. lycopene epsilon cyclase, encoded by CYP78A8 [AT1G01190] or CYP86A4 [AT1G01600] or CYP77B1 [AT1G11600] or CYP71A18 [AT1G11610] or CYP71B28 [AT1G13090] or CYP71B29 [AT1G13100] or CYP78A5 [AT1G13710] or CYP71A12 [AT2G30750] or CYP71A13 [AT2G30770] or LYC [AT3G10230] or CYP90D1 [AT3G13730] or CYP71B16 [AT3G26150] or CYP71B17 [AT3G26160] or CYP71B19 [AT3G26170] or CYP71B21 [AT3G26190] or CYP71B22 [AT3G26200] or CYP71B23 [AT3G26210] or CYP71B3 [AT3G26220] or CYP71B24 [AT3G26230] or CYP71B25 [AT3G26270] or CYP71B4 [AT3G26280] or CYP71B26 [AT3G26290] or CYP71B34 [AT3G26300] or CYP71B35 [AT3G26310] or CYP71B36 [AT3G26320] or PAD3 [AT3G26830] or BR6OX2 [AT3G30180] or CYP71B38 [AT3G44250] or BT2 [AT3G48360] or CYP76G1 [AT3G52970] or CYP71B5 [AT3G53280] or CYP71B30P [AT3G53290] or CYP71B31 [AT3G53300] or CYP94D2 [AT3G56630] or DES-1-LIKE [AT4G04930] or CYP71A19 [AT4G13290] or CYP71A20 [AT4G13310] or CYP705A2 [AT4G15350] or CYP705A3 [AT4G15360] or CYP82C4 [AT4G31940] or FAH1 [AT4G36220] or ROT3 [AT4G36380] or CYP81H1 [AT4G37310] or CYP81D5 [AT4G37320] or CYP81D4 [AT4G37330] or CYP81D3 [AT4G37340] or CYP81D2 [AT4G37360] or CYP81D8 [AT4G37370] or CYP81F3 [AT4G37400] or CYP81F4 [AT4G37410] or CYP91A2 [AT4G37430] or CYP84A4 [AT5G04330] or CYP77A9 [AT5G04630] or CYP77A4 [AT5G04660] or CPD [AT5G05690] or CYP78A7 [AT5G09970] or CYP86B1 [AT5G23190] or CYP71A15 [AT5G24950] or CYP71A14 [AT5G24960] or CYP71B11 [AT5G25120] or CYP71B12 [AT5G25130] or CYP71B13 [AT5G25140] or CYP71B14 [AT5G25180] or CYP81D1 [AT5G36220] or BR6OX1 [AT5G38970] or CYP71A16 [AT5G42590] or CYP96A4 [AT5G52320] or LUT2 [AT5G57030] or CYP81F2 [AT5G57220] or CYP71B10 [AT5G57260] or CYP86A1 [AT5G58860].
- alpha-Zeacarotene Day → delta-Carotene Day in the cytosol Day. zeta-carotene desaturase (ZDS1) / carotene 7,8-desaturase, encoded by ZDS [AT3G04870].
- delta-Carotene Day → alpha-Carotene Day in the cytosol Day. lycopene beta cyclase (LYC), encoded by CYP78A8 [AT1G01190] or CYP86A4 [AT1G01600] or CYP77B1 [AT1G11600] or CYP71A18 [AT1G11610] or CYP71B28 [AT1G13090] or CYP71B29 [AT1G13100] or CYP78A5 [AT1G13710] or CYP71A12 [AT2G30750] or CYP71A13 [AT2G30770] or LYC [AT3G10230] or CYP90D1 [AT3G13730] or CYP71B16 [AT3G26150] or CYP71B17 [AT3G26160] or CYP71B19 [AT3G26170] or CYP71B21 [AT3G26190] or CYP71B22 [AT3G26200] or CYP71B23 [AT3G26210] or CYP71B3 [AT3G26220] or CYP71B24 [AT3G26230] or CYP71B25 [AT3G26270] or CYP71B4 [AT3G26280] or CYP71B26 [AT3G26290] or CYP71B34 [AT3G26300] or CYP71B35 [AT3G26310] or CYP71B36 [AT3G26320] or PAD3 [AT3G26830] or BR6OX2 [AT3G30180] or CYP71B38 [AT3G44250] or BT2 [AT3G48360] or CYP76G1 [AT3G52970] or CYP71B5 [AT3G53280] or CYP71B30P [AT3G53290] or CYP71B31 [AT3G53300] or CYP94D2 [AT3G56630] or DES-1-LIKE [AT4G04930] or CYP71A19 [AT4G13290] or CYP71A20 [AT4G13310] or CYP705A2 [AT4G15350] or CYP705A3 [AT4G15360] or CYP82C4 [AT4G31940] or FAH1 [AT4G36220] or ROT3 [AT4G36380] or CYP81H1 [AT4G37310] or CYP81D5 [AT4G37320] or CYP81D4 [AT4G37330] or CYP81D3 [AT4G37340] or CYP81D2 [AT4G37360] or CYP81D8 [AT4G37370] or CYP81F3 [AT4G37400] or CYP81F4 [AT4G37410] or CYP91A2 [AT4G37430] or CYP84A4 [AT5G04330] or CYP77A9 [AT5G04630] or CYP77A4 [AT5G04660] or CPD [AT5G05690] or CYP78A7 [AT5G09970] or CYP86B1 [AT5G23190] or CYP71A15 [AT5G24950] or CYP71A14 [AT5G24960] or CYP71B11 [AT5G25120] or CYP71B12 [AT5G25130] or CYP71B13 [AT5G25140] or CYP71B14 [AT5G25180] or CYP81D1 [AT5G36220] or BR6OX1 [AT5G38970] or CYP71A16 [AT5G42590] or CYP96A4 [AT5G52320] or LUT2 [AT5G57030] or CYP81F2 [AT5G57220] or CYP71B10 [AT5G57260] or CYP86A1 [AT5G58860].
- delta-Carotene Day → epsilon-Carotene Day in the cytosol Day. LUT2 (LUTEIN DEFICIENT 2); lycopene epsilon cyclase, encoded by LUT2 [AT5G57030].
- Geranyl diphosphate Day → Pyrophosphate_c Day + (-)-alpha-Pinene Day in the cytosol Day. terpene synthase/cyclase family protein, encoded by TPS02 [AT4G16730].
- Geranyl diphosphate Day → Pyrophosphate_c Day + (-)-beta-Pinene Day in the cytosol Day. terpene synthase/cyclase family protein, encoded by TPS02 [AT4G16730].
- ATP_c Day + Dimethylallyl diphosphate Day → Isopentenyladenosine-5'-triphosphate Day + Pyrophosphate_c Day in the cytosol Day. ATIPT6 (Arabidopsis thaliana isopentenyltransferase 6); adenylate dimethylallyltransferase  [SP:tr:Q9C6L1_ARATH], encoded by IPT6 [AT1G25410] or IPT1 [AT1G68460] or IPT8 [AT3G19160] or IPT7 [AT3G23630] or IPT3 [AT3G63110] or IPT4 [AT4G24650] or IPT5 [AT5G19040].
- Isopentenyladenosine-5'-triphosphate Day + Oxygen_c Day + Reduced flavoprotein Day → H2O_c Day + Oxidized flavoprotein Day + trans-Zeatin riboside triphosphate Day in the cytosol Day. CYP735A2 (cytochrome P450, family 735, subfamily A, polypeptide 2); oxygen binding  [SP:tr:Q9ZW95_ARATH], encoded by CYP735A2 [AT1G67110] or CYP735A1 [AT5G38450].
- ATP_c Day + D-Gluconic acid Day → 6-Phospho-D-gluconate Day + ADP_c Day in the cytosol Day. shikimate kinase family protein, encoded by AT2G16790.
- ATP_c Day + L-Homoserine Day → ADP_c Day + O-Phospho-L-homoserine Day in the cytosol Day. homoserine kinase (HSK), encoded by HSK [AT2G17265].
- ATP_c Day + Pyridoxine Day → ADP_c Day + Pyridoxine phosphate Day in the cytosol Day. pfkB type carbohydrate kinase protein family, encoded by SOS4 [AT5G37850].
- ATP_c Day + D-Glucosamine Day → ADP_c Day + D-Glucosamine 6-phosphate Day in the cytosol Day. hexokinase, putative, no gene assigned.
- ATP_c Day + (R)-Mevalonate Day → ADP_c Day + (R)-5-Phosphomevalonate Day in the cytosol Day. mevalonate kinase, encoded by MK [AT5G27450].
- ATP_c Day + (R)-5-Phosphomevalonate Day → ADP_c Day + (R)-5-Diphosphomevalonate Day in the cytosol Day. GHMP kinase family protein, encoded by AT1G31910.
- ATP_c Day + Shikimate Day → ADP_c Day + Shikimate 3-phosphate Day in the cytosol Day. shikimate kinase, putative, encoded by SK1 [AT2G21940] or SK2 [AT4G39540].
- ATP_c Day + Pyridoxamine Day → ADP_c Day + Pyridoxamine phosphate Day in the cytosol Day. pfkB type carbohydrate kinase protein family, encoded by SOS4 [AT5G37850].
- ATP_c Day + L-Tyrosine Day + tRNA(Tyr)_c Day → AMP_c Day + L-Tyrosyl-tRNA(Tyr)_c Day + Pyrophosphate_c Day in the cytosol Day. tRNA synthetase class I (W and Y) family protein, encoded by AT2G33840 or EMB2768 [AT3G02660].
- O-Acetyl-L-serine Day + Thiosulfate Day → Acetate_c Day + S-Sulfo-L-cysteine Day in the cytosol Day. pyridoxal-5'-phosphate-dependent enzyme, beta family protein, encoded by AT1G55880 or OASB [AT2G43750] or MTO1 [AT3G01120] or CS26 [AT3G03630] or CYSD1 [AT3G04940] or OASA2 [AT3G22460] or CYSC1 [AT3G61440] or DES1 [AT5G28030].
- O-Acetyl-L-serine Day + Selenide Day → Acetate_c Day + Selenocysteine Day in the cytosol Day. pyridoxal-5'-phosphate-dependent enzyme, beta family protein, encoded by AT1G55880 or OASB [AT2G43750] or CS26 [AT3G03630] or CYSD1 [AT3G04940] or OASA2 [AT3G22460] or CYSC1 [AT3G61440] or DES1 [AT5G28030].
- O-Phosphorylhomoserine Day + Selenocysteine Day → Orthophosphate_c Day + Selenocystathionine Day in the cytosol Day. cystathionine gamma-synthase, chloroplast / O-succinylhomoserine (Thiol)-lyase (CGS), encoded by MTO1 [AT3G01120].
- O-Acetylhomoserine Day + Selenocysteine Day → Acetate_c Day + Selenocystathionine Day in the cytosol Day. cystathionine gamma-synthase, chloroplast / O-succinylhomoserine (Thiol)-lyase (CGS), encoded by MTO1 [AT3G01120].
- O-Succinylhomoserine Day + Selenocysteine Day → Selenocystathionine Day + Succinate_c Day in the cytosol Day. cystathionine gamma-synthase, chloroplast / O-succinylhomoserine (Thiol)-lyase (CGS), encoded by MTO1 [AT3G01120].
- 2-Aminoacrylate Day + 3'-Phosphoadenylyl sulfate Day → Adenosine 3',5'-bisphosphate Day + L-Cysteate Day in the cytosol Day. steroid sulfotransferase, putative, encoded by SOT12 [AT2G03760].
- L-Cysteate Day → CO2_c Day + Taurine Day in the cytosol Day. glutamate decarboxylase 2 (GAD 2), no gene assigned.
- Taurine Day + (5-L-Glutamyl)-peptide Day → 5-L-Glutamyl-taurine Day + Peptide Day in the cytosol Day. gamma-glutamyltranspeptidase family protein, encoded by GGT1 [AT4G39640].
- ATP_c Day + L-Glutamine_c Day + tRNA(Gln)_c Day → AMP_c Day + Glutaminyl-tRNA(Gln)_c Day + Pyrophosphate_c Day in the cytosol Day. glutamine-tRNA ligase, putative / glutaminyl-tRNA synthetase, putative / GlnRS, putative, encoded by OVA9 [AT1G25350].
- ⇌ Nitrate_c Day in the cytosol Day. NITRATE REDUCTASE 1, encoded by NIA1 [AT1G77760].
- → Sulfate_c Day in the cytosol Day. sulfate permease (See Genes/transporteres worksheet), encoded by SULTR1;3 [AT1G22150] or SULTR1;2 [AT1G78000].
- NADP+ Day + (S)-Malate_p Day → CO2_p Day + NADPH Day + Pyruvate_p Day in the plastid Day. malate oxidoreductase, putative, encoded by NAD-ME2 [AT4G00570].
- CO2_p Day + D-Ribulose 1,5-bisphosphate Day + H2O_p Day → 2 3-Phospho-D-glycerate_p Day in the plastid Day. ribulose bisphosphate carboxylase small chain 1A / RuBisCO small subunit 1A (RBCS-1A) (ATS1A), encoded by rbcL [ARTHCP030] or RBCS1A [AT1G67090] or RBCS3B [AT5G38410] or RBCS2B [AT5G38420] or RBCS1B [AT5G38430].
- 3-Phospho-D-glycerate_p Day + ATP_p Day ⇌ 3-Phospho-D-glyceroyl phosphate Day + ADP_p Day in the plastid Day. phosphoglycerate kinase, putative, encoded by AT1G56190 or PGK [AT1G79550] or PGK1 [AT3G12780].
- NAD+ Day + Orthophosphate_p Day + (2R)-2-Hydroxy-3-(phosphonooxy)-propanal_p Day ⇌ 3-Phospho-D-glyceroyl phosphate Day + H+_p Day + NADH Day in the plastid Day. glyceraldehyde 3-phosphate dehydrogenase A, chloroplast (GAPA) / NADP-dependent glyceraldehydephosphate dehydrogenase subunit A, encoded by GAPA-2 [AT1G12900] or GAPC2 [AT1G13440] or GAPCP-2 [AT1G16300] or GAPB [AT1G42970] or GAPCP-1 [AT1G79530] or GAPC1 [AT3G04120].
- NADP+ Day + Orthophosphate_p Day + (2R)-2-Hydroxy-3-(phosphonooxy)-propanal_p Day ⇌ 3-Phospho-D-glyceroyl phosphate Day + H+_p Day + NADPH Day in the plastid Day. glyceraldehyde 3-phosphate dehydrogenase, chloroplast, putative / NADP-dependent glyceraldehydephosphate dehydrogenase, putative, no gene assigned.
- NAD+ Day + (S)-Malate_p Day ⇌ H+_p Day + NADH Day + Oxaloacetate_p Day in the plastid Day. malate dehydrogenase [NAD], chloroplast (MDH), encoded by c-NAD-MDH1 [AT1G04410] or mMDH1 [AT1G53240] or PMDH1 [AT2G22780] or mMDH2 [AT3G15020] or MDH [AT3G47520] or PMDH2 [AT5G09660] or c-NAD-MDH2 [AT5G43330] or c-NAD-MDH3 [AT5G56720] or AT5G58330.
- NADP+ Day + (S)-Malate_p Day ⇌ H+_p Day + NADPH Day + Oxaloacetate_p Day in the plastid Day. malate dehydrogenase [NADP], chloroplast, putative, no gene assigned.
- 7 H+_p Day + Nitrite_p Day + 6 Reduced ferredoxin Day → 2 H2O_p Day + NH3_p Day + 6 Oxidized ferredoxin Day in the plastid Day. ferredoxin--nitrite reductase, putative, encoded by NIR1 [AT2G15620].
- H2O_p Day + Maltose_p Day → 2 alpha-D-Glucose_p Day in the plastid Day. alpha-xylosidase, putative; located in endomembrane system, encoded by AT3G45940 or AT5G11720 or RSW3 [AT5G63840].
- Glucose Day ⇌ alpha-D-Glucose_p Day in the plastid Day. RN03_p_Day, no gene assigned.
- CO2_p Day + H2O_p Day → HCO3- Day + H+_p Day in the plastid Day. carbonic anhydrase 1, chloroplast / carbonate dehydratase 1 (CA1), encoded by ACA5 [AT1G08065] or ACA7 [AT1G08080] or BCA3 [AT1G23730] or BCA6 [AT1G58180] or BCA4 [AT1G70410] or ACA2 [AT2G28210] or CA1 [AT3G01500] or ACA1 [AT3G52720] or ACA4 [AT4G20990] or ACA6 [AT4G21000] or ACA3 [AT5G04180] or CA2 [AT5G14740].
- ATP_p Day + Acetyl-CoA Day + HCO3- Day → ADP_p Day + Malonyl-CoA Day + Orthophosphate_p Day in the plastid Day. acetyl-CoA carboxylase 1 (ACC1), encoded by ACC1 [AT1G36160] or CAC3 [AT2G38040].
- ADP_p Day + Phosphoenolpyruvate_p Day → ATP_p Day + Pyruvate_p Day in the plastid Day. pyruvate kinase, putative, encoded by PKp3 [AT1G32440] or AT3G04050 or AT3G25960 or AT3G49160 or AT3G52990 or AT3G55650 or AT3G55810 or AT4G26390 or AT5G08570 or PKP-BETA1 [AT5G52920] or AT5G56350 or AT5G63680.
- ATP_p Day + Orthophosphate_p Day + Pyruvate_p Day → AMP Day + Phosphoenolpyruvate_p Day + Pyrophosphate_p Day in the plastid Day. pyruvate phosphate dikinase family protein, encoded by PPDK [AT4G15530].
- 2-Phospho-D-glycerate_p Day ⇌ H2O_p Day + Phosphoenolpyruvate_p Day in the plastid Day. enolase, putative, encoded by ENO1 [AT1G74030] or LOS2 [AT2G36530].
- D-Fructose 1,6-bisphosphate Day + H2O_p Day → D-Fructose 6-phosphate Day + Orthophosphate_p Day in the plastid Day. fructose-1,6-bisphosphatase, putative / D-fructose-1,6-bisphosphate 1-phosphohydrolase, putative / FBPase, putative, encoded by FBP [AT1G43670] or HCEF1 [AT3G54050].
- Carbamoyl phosphate Day + L-Ornithine_p Day ⇌ L-Citrulline_p Day + Orthophosphate_p Day in the plastid Day. ornithine carbamoyltransferase, chloroplast / ornithine transcarbamylase / OTCase (OTC), encoded by OTC [AT1G75330].
- Amylose Day + Orthophosphate_p Day → D-Glucose 1-phosphate Day in the plastid Day. glucan phosphorylase, putative, encoded by PHS1 [AT3G29320] or PHS2 [AT3G46970].
- ATP_p Day + D-Glucose 1-phosphate Day ⇌ ADP-glucose Day + Pyrophosphate_p Day in the plastid Day. glucose-1-phosphate adenylyltransferase, putative / ADP-glucose pyrophosphorylase, putative (APS2), encoded by APS2 [AT1G05610] or APL2 [AT1G27680] or APL3 [AT4G39210] or APL1 [AT5G19220] or ADG1 [AT5G48300].
- ADP-glucose Day → ADP_p Day + Amylose Day in the plastid Day. starch synthase, no gene assigned.
- 3 ADP_p Day + 2 H2O_p Day + 2 NADP+ Day + 3 Orthophosphate_p Day + 8 hv_p Day → 3 ATP_p Day + 2 H+_p Day + 2 NADPH Day + Oxygen_p Day in the plastid Day. REner01_p_Day, no gene assigned.
- ATP_p Day + L-Glutamate_p Day + NH3_p Day → ADP_p Day + L-Glutamine_p Day + Orthophosphate_p Day in the plastid Day. glutamate-ammonia ligase (EC 6.3.1.2) precursor, chloroplast (clone lambdaAtgsl1) (pir||S18600); chloroplast and mitochondrial, encoded by GLN1;5 [AT1G48470] or GLN1.3 [AT3G17820] or GS2 [AT5G35630] or GSR 1 [AT5G37600].
- ATP_p Day + D-Glycerate_p Day ⇌ 3-Phospho-D-glycerate_p Day + ADP_p Day in the plastid Day. glycerate kinase, no gene assigned.
- 2-Phospho-D-glycerate_p Day ⇌ 3-Phospho-D-glycerate_p Day in the plastid Day. 2,3-biphosphoglycerate-independent phosphoglycerate mutase, putative / phosphoglyceromutase, putative, encoded by iPGAM1 [AT1G09780] or iPGAM2 [AT3G08590] or AT3G50520.
- 2-Oxoglutarate_p Day + L-Glutamine_p Day + 2 Reduced ferredoxin Day → 2 L-Glutamate_p Day + 2 Oxidized ferredoxin Day in the plastid Day. glutamate synthase, chloroplast (GLU2) / ferredoxin-dependent glutamate synthase (Fd-GOGAT 2), encoded by GLU2 [AT2G41220] or GLU1 [AT5G04140].
- 2-Oxoglutarate_p Day + L-Alanine Day ⇌ L-Glutamate_p Day + Pyruvate_p Day in the plastid Day. alanine aminotransferase, putative, encoded by AOAT2 [AT1G70580].
- 2-Oxoglutarate_p Day + L-Aspartate Day ⇌ L-Glutamate_p Day + Oxaloacetate_p Day in the plastid Day. aspartate aminotransferase, chloroplast (transaminase A/Asp3), encoded by ASP4 [AT1G62800] or ASP1 [AT2G30970] or ASP5 [AT4G31990] or ASP3 [AT5G11520] or ASP2 [AT5G19550].
- CoA Day + NAD+ Day + Pyruvate_p Day → Acetyl-CoA Day + CO2_p Day + NADH Day in the plastid Day. pyruvate dehydrogenase E1 component alpha subunit, chloroplast, encoded by EMB3003 [AT1G34430] or mtLPD1 [AT1G48030] or AT1G54220 or AT3G13930 or LPD1 [AT3G16950] or mtLPD2 [AT3G17240] or LTA3 [AT3G52200] or AT4G16155.
- 2 Acetyl-CoA Day ⇌ Acetoacetyl-CoA Day + CoA Day in the plastid Day. acetyl-CoA C-acyltransferase, putative / 3-ketoacyl-CoA thiolase, putative, encoded by ACAT2 [AT5G48230].
- Acetyl-CoA Day ⇌ Acetyl-[acyl-carrier protein] Day + CoA Day in the plastid Day. 3-oxoacyl-[acyl-carrier-protein] synthase III, chloroplast / beta-ketoacyl-ACP synthase III / 3-ketoacyl-acyl carrier protein synthase III (KAS III), encoded by KAS III [AT1G62640] or AT2G04540.
- Acetyl-[acyl-carrier protein] Day + Malonyl-[acyl-carrier protein] Day → Acetoacetyl-[acp] Day + CO2_p Day in the plastid Day. 3-oxoacyl-[acyl-carrier-protein] synthase III, chloroplast / beta-ketoacyl-ACP synthase III / 3-ketoacyl-acyl carrier protein synthase III (KAS III), encoded by KAS III [AT1G62640] or AT2G04540.
- NADP+ Day + (3R)-3-Hydroxybutanoyl-[acyl-carrier protein] Day ⇌ Acetoacetyl-[acp] Day + NADPH Day in the plastid Day. 3-oxoacyl-[acyl-carrier protein] reductase, chloroplast / 3-ketoacyl-acyl carrier protein reductase, no gene assigned.
- NADP+ Day + (3R)-3-Hydroxydecanoyl-[acyl-carrier protein] Day ⇌ 3-Oxodecanoyl-[acp] Day + NADPH Day in the plastid Day. 3-oxoacyl-[acyl-carrier protein] reductase, chloroplast / 3-ketoacyl-acyl carrier protein reductase, no gene assigned.
- NADP+ Day + (3R)-3-Hydroxyoctanoyl-[acyl-carrier protein] Day ⇌ 3-Oxooctanoyl-[acp] Day + NADPH Day in the plastid Day. 3-oxoacyl-[acyl-carrier protein] reductase, chloroplast / 3-ketoacyl-acyl carrier protein reductase, no gene assigned.
- NADP+ Day + (3R)-3-Hydroxypalmitoyl-[acyl-carrier protein] Day ⇌ 3-Oxohexadecanoyl-[acp] Day + NADPH Day in the plastid Day. 3-oxoacyl-[acyl-carrier protein] reductase, chloroplast / 3-ketoacyl-acyl carrier protein reductase, no gene assigned.
- NADP+ Day + (3R)-3-Hydroxytetradecanoyl-[acyl-carrier protein] Day ⇌ 3-Oxotetradecanoyl-[acp] Day + NADPH Day in the plastid Day. 3-oxoacyl-[acyl-carrier protein] reductase, chloroplast / 3-ketoacyl-acyl carrier protein reductase, no gene assigned.
- NADP+ Day + (R)-3-Hydroxyhexanoyl-[acp] Day ⇌ 3-Oxohexanoyl-[acp] Day + NADPH Day in the plastid Day. 3-oxoacyl-[acyl-carrier protein] reductase, chloroplast / 3-ketoacyl-acyl carrier protein reductase, no gene assigned.
- NADP+ Day + (R)-3-Hydroxydodecanoyl-[acp] Day ⇌ 3-Oxododecanoyl-[acp] Day + NADPH Day in the plastid Day. 3-oxoacyl-[acyl-carrier protein] reductase, chloroplast / 3-ketoacyl-acyl carrier protein reductase, no gene assigned.
- NADP+ Day + Reduced ferredoxin Day ⇌ H+_p Day + NADPH Day + Oxidized ferredoxin Day in the plastid Day. Ferredoxin:NADP+ oxidoreductase, encoded by FNR2 [AT1G20020] or RFNR2 [AT1G30510] or RFNR1 [AT4G05390] or AT4G32360 or FNR1 [AT5G66190].
- 2-Oxoglutarate_p Day + H+_p Day + L-Glutamine_p Day + NADH Day → 2 L-Glutamate_p Day + NAD+ Day in the plastid Day. glutamate synthase, NADH-dependent glutamate synthase, located in plastid, encoded by GLT1 [AT5G53460]. Closed in the default model.
- Butyryl-[acp] Day + NAD+ Day ⇌ But-2-enoyl-[acyl-carrier protein] Day + NADH Day in the plastid Day. enoyl-[acyl-carrier protein] reductase [NADH], chloroplast, putative / NADH-dependent enoyl-ACP reductase, putative, no gene assigned.
- (3R)-3-Hydroxybutanoyl-[acyl-carrier protein] Day ⇌ But-2-enoyl-[acyl-carrier protein] Day + H2O_p Day in the plastid Day. crotonoyl-[acyl-carrier-protein] hydratase, no gene assigned.
- H2O_p Day + Sedoheptulose 1,7-bisphosphate Day → Orthophosphate_p Day + Sedoheptulose 7-phosphate Day in the plastid Day. sedoheptulose-1,7-bisphosphatase, chloroplast / sedoheptulose-bisphosphatase, encoded by FBP [AT1G43670] or HCEF1 [AT3G54050].
- D-Glucono-1,5-lactone 6-phosphate Day + H2O_p Day ⇌ 6-Phospho-D-gluconate Day in the plastid Day. glucosamine/galactosamine-6-phosphate isomerase family protein, encoded by PGL1 [AT1G13700] or PGL2 [AT3G49360] or EMB2024 [AT5G24400] or PGL4 [AT5G24410] or PGL5 [AT5G24420].
- 6-Phospho-D-gluconate Day + NADP+ Day → CO2_p Day + D-Ribulose 5-phosphate Day + H+_p Day + NADPH Day in the plastid Day. 6-phosphogluconate dehydrogenase family protein, encoded by AT1G64190 or AT3G02360 or AT5G41670.
- 2 ATP_p Day + CO2_p Day + H2O_p Day + NH3_p Day → 2 ADP_p Day + Carbamoyl phosphate Day + Orthophosphate_p Day in the plastid Day. Carbon-dioxide:ammonia ligase, encoded by CARB [AT1G29900]. Closed in the default model.
- D-Ribose 5-phosphate Day ⇌ D-Ribulose 5-phosphate Day in the plastid Day. ribose 5-phosphate isomerase-related, encoded by RSW10 [AT1G71100] or RPI2 [AT2G01290] or EMB3119 [AT3G04790].
- ATP_p Day + D-Ribulose 5-phosphate Day → ADP_p Day + D-Ribulose 1,5-bisphosphate Day in the plastid Day. phosphoribulokinase (PRK) / phosphopentokinase, encoded by PRK [AT1G32060].
- D-Ribulose 1,5-bisphosphate Day + Oxygen_p Day → 2-Phosphoglycolate Day + 3-Phospho-D-glycerate_p Day in the plastid Day. ribulose bisphosphate carboxylase small chain 1A / RuBisCO small subunit 1A (RBCS-1A) (ATS1A), encoded by rbcL [ARTHCP030] or RBCS1A [AT1G67090] or RBCS3B [AT5G38410] or RBCS2B [AT5G38420] or RBCS1B [AT5G38430].
- 2-Phosphoglycolate Day + H2O_p Day → Glycolate_p Day + Orthophosphate_p Day in the plastid Day. phosphoglycolate phosphatase, no gene assigned.
- D-Ribulose 5-phosphate Day ⇌ D-Xylulose 5-phosphate Day in the plastid Day. ribulose-phosphate 3-epimerase, cytosolic, putative / pentose-5-phosphate 3-epimerase, putative, encoded by AT1G63290 or AT3G01850 or RPE [AT5G61410].
- D-Sedoheptulose 7-phosphate Day + (2R)-2-Hydroxy-3-(phosphonooxy)-propanal_p Day ⇌ D-Ribose 5-phosphate Day + D-Xylulose 5-phosphate Day in the plastid Day. transketolase, putative, encoded by AT2G45290 or AT3G60750.
- (2R)-2-Hydroxy-3-(phosphonooxy)-propanal_p Day + beta-D-Fructose 6-phosphate Day ⇌ D-Erythrose 4-phosphate Day + D-Xylulose 5-phosphate Day in the plastid Day. transketolase, putative, encoded by AT2G45290 or AT3G60750.
- D-Sedoheptulose 7-phosphate Day + (2R)-2-Hydroxy-3-(phosphonooxy)-propanal_p Day ⇌ D-Erythrose 4-phosphate Day + beta-D-Fructose 6-phosphate Day in the plastid Day. Sedoheptulose-7-phosphate:D-glyceraldehyde-3-phosphate glyceronetransferase, encoded by AT1G12230 or TRA2 [AT5G13420].
- D-Erythrose 4-phosphate Day + Glycerone phosphate_p Day → Sedoheptulose 1,7-bisphosphate Day in the plastid Day. fructose-bisphosphate aldolase, putative, encoded by PDE345 [AT2G01140] or FBA1 [AT2G21330] or FBA6 [AT2G36460] or FBA8 [AT3G52930] or FBA7 [AT4G26520] or FBA5 [AT4G26530] or FBA2 [AT4G38970] or FBA4 [AT5G03690].
- alpha-D-Glucose 6-phosphate_p Day ⇌ beta-D-Fructose 6-phosphate Day in the plastid Day. glucose-6-phosphate isomerase, putative, encoded by PGI1 [AT4G24620] or AT5G42740.
- ATP_p Day + beta-D-Fructose 6-phosphate Day → ADP_p Day + beta-D-Fructose 1,6-bisphosphate Day in the plastid Day. ATP:D-fructose-6-phosphate 1-phosphotransferase, encoded by PFK5 [AT2G22480] or PFK3 [AT4G26270] or PFK1 [AT4G29220] or PFK6 [AT4G32840] or PFK7 [AT5G56630] or PFK4 [AT5G61580].
- beta-D-Fructose 1,6-bisphosphate Day ⇌ Glycerone phosphate_p Day + (2R)-2-Hydroxy-3-(phosphonooxy)-propanal_p Day in the plastid Day. fructose-bisphosphate aldolase, putative, encoded by PDE345 [AT2G01140] or FBA1 [AT2G21330] or FBA6 [AT2G36460] or FBA8 [AT3G52930] or FBA7 [AT4G26520] or FBA5 [AT4G26530] or FBA2 [AT4G38970] or FBA4 [AT5G03690].
- (2R)-2-Hydroxy-3-(phosphonooxy)-propanal_p Day ⇌ Glycerone phosphate_p Day in the plastid Day. triosephosphate isomerase, chloroplast, putative, encoded by TIM [AT2G21170] or TPI [AT3G55440].
- Glycerone phosphate_p Day + (2R)-2-Hydroxy-3-(phosphonooxy)-propanal_p Day → D-Fructose 1,6-bisphosphate Day in the plastid Day. fructose-bisphosphate aldolase, putative, encoded by PDE345 [AT2G01140] or FBA1 [AT2G21330] or FBA6 [AT2G36460] or FBA8 [AT3G52930] or FBA7 [AT4G26520] or FBA5 [AT4G26530] or FBA2 [AT4G38970] or FBA4 [AT5G03690].
- H2O_p Day + beta-D-Fructose 1,6-bisphosphate Day → Orthophosphate_p Day + beta-D-Fructose 6-phosphate Day in the plastid Day. fructose-1,6-bisphosphatase, putative / D-fructose-1,6-bisphosphate 1-phosphohydrolase, putative / FBPase, putative, encoded by FBP [AT1G43670] or HCEF1 [AT3G54050].
- H2O_p Day + alpha-D-Glucose 6-phosphate_p Day → Orthophosphate_p Day + alpha-D-Glucose_p Day in the plastid Day. alpha-D-Glucose 6-phosphate phosphohydrolase, no gene assigned.
- (R)-3-Hydroxyhexanoyl-[acp] Day ⇌ H2O_p Day + trans-Hex-2-enoyl-[acp] Day in the plastid Day. fatty-acid synthase, encoded by NF.
- (3R)-3-Hydroxyoctanoyl-[acyl-carrier protein] Day ⇌ H2O_p Day + trans-Oct-2-enoyl-[acp] Day in the plastid Day. fatty-acid synthase, no gene assigned.
- (3R)-3-Hydroxydecanoyl-[acyl-carrier protein] Day ⇌ H2O_p Day + trans-Dec-2-enoyl-[acp] Day in the plastid Day. fatty-acid synthase, no gene assigned.
- (R)-3-Hydroxydodecanoyl-[acp] Day ⇌ H2O_p Day + trans-Dodec-2-enoyl-[acp] Day in the plastid Day. fatty-acid synthase, no gene assigned.
- (3R)-3-Hydroxytetradecanoyl-[acyl-carrier protein] Day ⇌ H2O_p Day + trans-Tetradec-2-enoyl-[acp] Day in the plastid Day. fatty-acid synthase, no gene assigned.
- (3R)-3-Hydroxypalmitoyl-[acyl-carrier protein] Day ⇌ H2O_p Day + trans-Hexadec-2-enoyl-[acp] Day in the plastid Day. fatty-acid synthase, no gene assigned.
- H2O_p Day + Hexadecanoyl-[acp] Day ⇌ Hexadecanoic acid_p Day in the plastid Day. Oleoyl-[acyl-carrier-protein] hydrolase, no gene assigned.
- Hexadecanoyl-[acp] Day + NAD+ Day ⇌ NADH Day + trans-Hexadec-2-enoyl-[acp] Day in the plastid Day. enoyl-[acyl-carrier protein] reductase [NADH], chloroplast, putative / NADH-dependent enoyl-ACP reductase, putative, no gene assigned.
- Dodecanoyl-[acyl-carrier protein] Day + NAD+ Day ⇌ NADH Day + trans-Dodec-2-enoyl-[acp] Day in the plastid Day. enoyl-[acyl-carrier protein] reductase [NADH], chloroplast, putative / NADH-dependent enoyl-ACP reductase, putative, no gene assigned.
- Hexanoyl-[acp] Day + NAD+ Day ⇌ NADH Day + trans-Hex-2-enoyl-[acp] Day in the plastid Day. enoyl-[acyl-carrier protein] reductase [NADH], chloroplast, putative / NADH-dependent enoyl-ACP reductase, putative, no gene assigned.
- NAD+ Day + Octanoyl-[acp] Day ⇌ NADH Day + trans-Oct-2-enoyl-[acp] Day in the plastid Day. enoyl-[acyl-carrier protein] reductase [NADH], chloroplast, putative / NADH-dependent enoyl-ACP reductase, putative, no gene assigned.
- Decanoyl-[acp] Day + NAD+ Day ⇌ NADH Day + trans-Dec-2-enoyl-[acp] Day in the plastid Day. enoyl-[acyl-carrier protein] reductase [NADH], chloroplast, putative / NADH-dependent enoyl-ACP reductase, putative, no gene assigned.
- NAD+ Day + Tetradecanoyl-[acp] Day ⇌ NADH Day + trans-Tetradec-2-enoyl-[acp] Day in the plastid Day. enoyl-[acyl-carrier protein] reductase [NADH], chloroplast, putative / NADH-dependent enoyl-ACP reductase, putative, no gene assigned.
- NAD+ Day + Reduced ferredoxin Day → H+_p Day + NADH Day + Oxidized ferredoxin Day in the plastid Day. Ferredoxin:NAD oxidoreductase, no gene assigned. Closed in the default model.
- Malonyl-CoA Day ⇌ CoA Day + Malonyl-[acyl-carrier protein] Day in the plastid Day. expressed protein, no gene assigned.
- Dodecanoyl-[acyl-carrier protein] Day + Malonyl-[acyl-carrier protein] Day → 3-Oxotetradecanoyl-[acp] Day + CO2_p Day in the plastid Day. 3-oxoacyl-[acyl-carrier-protein] synthase III, chloroplast / beta-ketoacyl-ACP synthase III / 3-ketoacyl-acyl carrier protein synthase III (KAS III), encoded by KAS III [AT1G62640] or AT2G04540.
- Butyryl-[acp] Day + Malonyl-[acyl-carrier protein] Day → 3-Oxohexanoyl-[acp] Day + CO2_p Day in the plastid Day. 3-oxoacyl-[acyl-carrier-protein] synthase III, chloroplast / beta-ketoacyl-ACP synthase III / 3-ketoacyl-acyl carrier protein synthase III (KAS III), encoded by KAS III [AT1G62640] or AT2G04540.
- Hexanoyl-[acp] Day + Malonyl-[acyl-carrier protein] Day → 3-Oxooctanoyl-[acp] Day + CO2_p Day in the plastid Day. 3-oxoacyl-[acyl-carrier-protein] synthase III, chloroplast / beta-ketoacyl-ACP synthase III / 3-ketoacyl-acyl carrier protein synthase III (KAS III), encoded by KAS III [AT1G62640] or AT2G04540.
- Malonyl-[acyl-carrier protein] Day + Octanoyl-[acp] Day → 3-Oxodecanoyl-[acp] Day + CO2_p Day in the plastid Day. 3-oxoacyl-[acyl-carrier-protein] synthase III, chloroplast / beta-ketoacyl-ACP synthase III / 3-ketoacyl-acyl carrier protein synthase III (KAS III), encoded by KAS III [AT1G62640] or AT2G04540.